One subsystem of 2047.689 (emmamglass/PATHGENN), a genome-scale metabolic model of Rothia dentocariosa: 12 reactions and 10 genes.
The model file names no subsystems; reactions are grouped by the subsystem or pathway that their identifiers have in BiGG, VMH, KEGG or MetaCyc, so a group may be only a fragment of its pathway.
Gene identifiers with a prefix, such as xph:XppCFBP6546_13635, appear to be sequence matches in KEGG and can belong to other species.

1. cardiolipin synthase, EC 2.7.8.-
   2 Phosphatidylglycerol ⇌ Glycerol + Cardiolipin  (cytosol)
   Genes: xph:XppCFBP6546_13635 or raj:RA11412_0819

2. Glycerophosphodiester phosphodiesterase (Glycerophosphoethanolamine), EC 3.1.4.2, 3.1.4.46
   Glycerophosphoethanolamine + H2O → Glycerol-3-phosphate + Aminoethanol + H+  (cytosol)
   Genes: rdn:HMPREF0733_10790

3. CTP:sn-glycerol-3-phosphate cytidylyltransferase, EC 2.7.7.39
   CTP + Glycerol-3-phosphate ⇌ CDPglycerol + PPi  (cytosol)
   Genes: rdn:HMPREF0733_11469

4. 1.1.1.8-RXN, EC 1.1.1.94
   NAD + Glycerol-3-phosphate ⇌ NADH + H+ + Glycerone-phosphate  (cytosol)
   Genes: rdn:HMPREF0733_12142

5. Glycerol-3-Phosphate Dehydrogenase (Nad(P)+)-(Nadp), EC 1.1.1.94
   NADP + Glycerol-3-phosphate ⇌ NADPH + H+ + Glycerone-phosphate  (cytosol)
   Genes: rdn:HMPREF0733_12142

6. RXN-6841, EC 1.1.5.3, 1.1.99.5
   FAD + Glycerol-3-phosphate ⇌ Glycerone-phosphate + FADH2  (cytosol)
   Genes: rdn:HMPREF0733_11644

7. CDPdiacylglycerol:sn-glycerol-3-phosphate 3-phosphatidyltransferase, EC 2.7.8.5
   Glycerol-3-phosphate + CDP-diacylglycerol ⇌ Phosphatidylglycerophosphate + CMP + H+  (cytosol)
   Genes: rdn:HMPREF0733_11575

8. Phosphatidylethanolamine phosphatidohydrolase, EC 3.1.4.4
   H2O + Phosphatidylethanolamine ⇌ H+ + Aminoethanol + 1,2-diacyl-sn-glycerol 3-phosphate  (cytosol)
   Genes: fsi:Flexsi_0525

9. CTP:phosphatidate cytidyltransferase, EC 2.7.7.41
   CTP + 1,2-diacyl-sn-glycerol 3-phosphate ⇌ CDP-diacylglycerol + PPi  (cytosol)
   Genes: rdn:HMPREF0733_11538

10. Phosphatidylcholine phosphatidohydrolase, EC 3.1.4.4
   Lecithin + H2O ⇌ H+ + Choline + 1,2-diacyl-sn-glycerol 3-phosphate  (cytosol)
   Genes: fsi:Flexsi_0525

11. Sn-Glycero-3-Phosphocholine Glycerophosphohydrolase, EC 3.1.4.2, 3.1.4.46
   Glycerophosphocholine + H2O → Choline + H+ + Glycerol-3-phosphate  (cytosol)
   Genes: rdn:HMPREF0733_10790

12. Phsophatidyl-L-serine carboxy-lyase, EC 4.1.1.65
   ps_BS + H+ ⇌ Phosphatidylethanolamine + CO2  (cytosol)
   Genes: lmay:DPV73_12325

Subsystem: Glycerophospholipid metabolism